Terpenoid backbone biosynthesis in Bacteroides thetaiotaomicron (strain ATCC 29148 / DSM 2079 / NCTC 10582 / E50 / VPI-5482)
Subsystem of Path2Models BMID000000141726, a genome-scale metabolic model of Bacteroides thetaiotaomicron (strain ATCC 29148 / DSM 2079 / NCTC 10582 / E50 / VPI-5482). It holds 16 reactions and 24 genes.
The model assigns no subsystems; reactions are grouped by the KEGG pathway of their KEGG reaction, so a group may be only a fragment of its pathway. Arrows are two-way because the pipeline did not curate directions.

1. 1-Deoxy-D-xylulose-5-phosphate pyruvate-lyase (carboxylating), EC 2.2.1.7
   H(+) + pyruvate + D-glyceraldehyde 3-phosphate <-> CO(2) + 1-deoxy-D-xylulose 5-phosphate(2-)  (intracellular)
   Genes: BT_1403 or BT_4099 or MetaCyc_GJXV_1432_MONOMER or MetaCyc_GJXV_4177_MONOMER

2. 1-Deoxy-D-xylulose-5-phosphate isomeroreductase, EC 1.1.1.267
   H(+) + NADPH + 1-deoxy-D-xylulose 5-phosphate(2-) <-> 2-C-methyl-D-erythritol 4-phosphate(2-) + NADP(+)  (intracellular)
   Genes: BT_2002 or MetaCyc_GJXV_2041_MONOMER

3. CTP: 2-C-Methyl-D-erythritol 4-phosphate cytidylyltransferase, EC 2.7.7.60
   H(+) + diphosphate(3-) + 4-CDP-2-C-methyl-D-erythritol(2-) <-> H(+) + 2-C-methyl-D-erythritol 4-phosphate(2-) + CTP(3-)  (intracellular)
   Genes: BT_2881 or BT_3923 or MetaCyc_GJXV_2944_MONOMER or MetaCyc_GJXV_3999_MONOMER

4. dimethyallyl diphosphate:NADP+ oxidoreductase, EC 1.17.1.2
   Dimethylallyl diphosphate + H2O + NADP(+) <-> H(+) + NADPH + 1-hydroxy-2-methyl-2-(E)-butenyl 4-diphosphate  (intracellular)
   Genes: BT_2061 or MetaCyc_GJXV_2101_MONOMER

5. (E)-4-hydroxy-3-methylbut-2-en-1-yl-diphosphate:oxidized ferredoxin oxidoreductase (hydrating), EC 1.17.7.1
   H(+) + 2-C-methyl-D-erythritol 2,4-cyclic diphosphate(2-) + 2 reduced ferredoxin <-> 2 oxidized ferredoxin + H2O + 1-hydroxy-2-methyl-2-(E)-butenyl 4-diphosphate  (intracellular)
   Genes: BT_2517 or MetaCyc_GJXV_2565_MONOMER

6. R08210, EC 1.17.1.2
   Dimethylallyl diphosphate + H2O + NAD(+) <-> H(+) + NADH(2-) + 1-hydroxy-2-methyl-2-(E)-butenyl 4-diphosphate  (intracellular)
   Genes: BT_2061

7. isopentenyl-diphosphate:NAD(P)+ oxidoreductase, EC 1.17.1.2
   H2O + NADP(+) + Isopentenyl diphosphate <-> H(+) + NADPH + 1-hydroxy-2-methyl-2-(E)-butenyl 4-diphosphate  (intracellular)
   Genes: BT_2061 or MetaCyc_GJXV_2101_MONOMER

8. isopentenyl-diphosphate:NAD+ oxidoreductase, EC 1.17.1.2
   H2O + NAD(+) + Isopentenyl diphosphate <-> H(+) + NADH(2-) + 1-hydroxy-2-methyl-2-(E)-butenyl 4-diphosphate  (intracellular)
   Genes: BT_2061

9. ATP:4-(Cytidine 5'-diphospho)-2-C-methyl-D-erythritol 2-phosphotransferase, EC 2.7.1.148
   H(+) + 4-CDP-2-C-methyl-D-erythritol 2-phosphate + ADP <-> 4-CDP-2-C-methyl-D-erythritol(2-) + ATP  (intracellular)
   Genes: BT_0624 or MetaCyc_GJXV_626_MONOMER

10. 2-Phospho-4-(cytidine 5'-diphospho)-2-C-methyl-D-erythritol CMP-lyase (cyclizing), EC 4.6.1.12
   4-CDP-2-C-methyl-D-erythritol 2-phosphate <-> 2-C-methyl-D-erythritol 2,4-cyclic diphosphate(2-) + CMP  (intracellular)
   Genes: BT_3884 or MetaCyc_GJXV_3960_MONOMER

11. Isopentenyl-diphosphate delta3-delta2-isomerase, EC 5.3.3.2
   Dimethylallyl diphosphate <-> Isopentenyl diphosphate  (intracellular)
   Genes: MetaCyc_GJXV_4048_MONOMER

12. GPPSYN-RXN, EC 2.5.1.1, 2.5.1.10, 2.5.1.29
   Dimethylallyl diphosphate + Isopentenyl diphosphate <-> Geranyl diphosphate + diphosphate(3-)  (intracellular)
   Genes: BT_2058

13. Geranyl-diphosphate:isopentenyl-diphosphate geranyltrans-transferase, EC 2.5.1.1, 2.5.1.10, 2.5.1.29
   Geranyl diphosphate + Isopentenyl diphosphate <-> diphosphate(3-) + Farnesyl diphosphate  (intracellular)
   Genes: BT_2058

14. (2E,6E)-farnesyl-diphosphate:isopentenyl-diphosphate cistransferase (adding 8 isopentenyl units), EC 2.5.1.31
   Farnesyl diphosphate + 8 Isopentenyl diphosphate <-> 8 diphosphate(3-) + Undecaprenyl diphosphate  (intracellular)
   Genes: BT_3726 or MetaCyc_GJXV_3792_MONOMER

15. trans,trans-Farnesyl-diphosphate:isopentenyl-diphosphate farnesyltranstransferase, EC 2.5.1.29
   Farnesyl diphosphate + Isopentenyl diphosphate <-> diphosphate(3-) + Geranylgeranyl diphosphate  (intracellular)
   Genes: BT_2058

16. (2E,6E)-farnesyl-diphosphate:isopentenyl-diphosphate farnesyltranstransferase (adding 5 isopentenyl units), EC 2.5.1.90
   Farnesyl diphosphate + 5 Isopentenyl diphosphate <-> 5 diphosphate(3-) + all-trans-Octaprenyl diphosphate  (intracellular)
   Genes: BT_3261 or MetaCyc_GJXV_3326_MONOMER